KBase model GCF_000024025.1: Pentose phosphate pathway
Organism: Catenulispora acidiphila DSM 44928
16 reactions and 33 genes.
The model file names no subsystems; reactions are grouped by the subsystem or pathway that their identifiers have in BiGG, VMH, KEGG or MetaCyc, so a group may be only a fragment of its pathway.

- GLCN → H2O + 2-keto-3-deoxygluconate in the cytosol. D-gluconate hydro-lyase (2-dehydro-3-deoxy-D-gluconate-forming) (EC 4.2.1.140, 4.2.1.39), encoded by CACI_RS24800.
- ATP + 2-keto-3-deoxygluconate ⇌ ADP + H+ + 2-Keto-3-deoxy-6-phosphogluconate in the cytosol. ATP:2-dehydro-3-deoxy-D-gluconate 6-phosphotransferase (EC 2.7.1.178, 2.7.1.45), encoded by CACI_RS24815 and CACI_RS03570.
- 2-Keto-3-deoxy-6-phosphogluconate ⇌ Pyruvate + Glyceraldehyde3-phosphate in the cytosol. 2-dehydro-3-deoxy-D-gluconate-6-phosphate D-glyceraldehyde-3-phosphate-lyase (EC 4.1.2.-, 4.1.2.14), encoded by CACI_RS24810 and CACI_RS03555.
- Glyceraldehyde3-phosphate + Sedoheptulose7-phosphate ⇌ D-fructose-6-phosphate + D-Erythrose4-phosphate in the cytosol. sedoheptulose-7-phosphate:D-glyceraldehyde-3-phosphate glyceronetransferase (EC 2.2.1.2), encoded by CACI_RS16845 and CACI_RS32090 and CACI_RS11185.
- deoxyribose-5-phosphate ⇌ Acetaldehyde + Glyceraldehyde3-phosphate in the cytosol. 2-deoxy-D-ribose-5-phosphate acetaldehyde-lyase (D-glyceraldehyde-3-phosphate-forming) (EC 4.1.2.4), encoded by CACI_RS23090 and CACI_RS03945.
- Glyceraldehyde3-phosphate + Sedoheptulose7-phosphate ⇌ ribose-5-phosphate + D-Xylulose5-phosphate in the cytosol. Sedoheptulose-7-phosphate:D-glyceraldehyde-3-phosphate glycolaldehyde transferase (EC 2.2.1.1), encoded by (CACI_RS11190 and CACI_RS23905) or CACI_RS31185 or CACI_RS31180.
- ribose-5-phosphate ⇌ D-Ribulose5-phosphate in the cytosol. D-ribose-5-phosphate aldose-ketose-isomerase (EC 5.3.1.6), encoded by CACI_RS36135.
- D-Ribulose5-phosphate ⇌ D-Xylulose5-phosphate in the cytosol. D-Ribulose-5-phosphate 3-epimerase (EC 5.1.3.1), encoded by CACI_RS15430.
- Phosphate + D-Xylulose5-phosphate → H2O + Glyceraldehyde3-phosphate + Acetylphosphate in the cytosol. D-Xylulose 5-phosphate D-glyceraldehyde-3-phosphate-lyase (adding phosphate; acetyl-phosphate-forming) (EC 4.1.2.22, 4.1.2.9), encoded by CACI_RS30700.
- ATP + D-Ribose ⇌ ADP + H+ + ribose-5-phosphate in the cytosol. ATP:D-ribose 5-phosphotransferase (EC 2.7.1.15), encoded by CACI_RS23215 and CACI_RS33275 and CACI_RS08750.
- ATP + ribose-5-phosphate ⇌ AMP + H+ + PRPP in the cytosol. ATP:D-ribose-5-phosphate diphosphotransferase (EC 2.7.6.1), encoded by CACI_RS08620 and CACI_RS00850.
- ADP + H+ + deoxyribose-5-phosphate ⇌ ATP + Thyminose in the cytosol. Deoxyribokinase (EC 2.7.1.15), encoded by CACI_RS23215 and CACI_RS33275 and CACI_RS08750.
- ATP + GLCN ⇌ ADP + H+ + 6-Phospho-D-gluconate in the cytosol. ATP:D-Gluconate 6-phosphotransferase (EC 2.7.1.12), encoded by CACI_RS33835 and CACI_RS30520.
- NADP + 6-Phospho-D-gluconate → NADPH + CO2 + D-Ribulose5-phosphate in the cytosol. 6-Phospho-D-gluconate:NADP+ 2-oxidoreductase (decarboxylating) (EC 1.1.1.351, 1.1.1.44), encoded by CACI_RS13180 and CACI_RS05655 and CACI_RS00015.
- NADP + beta-D-Glucose 6-phosphate ⇌ NADPH + H+ + 6-phospho-D-glucono-1-5-lactone in the cytosol. beta-D-Glucose-6-phosphate:NADP+ 1-oxoreductase (EC 1.1.1.49), encoded by CACI_RS11180 and CACI_RS13185 and CACI_RS42855.
- H2O + 6-phospho-D-glucono-1-5-lactone → H+ + 6-Phospho-D-gluconate in the cytosol. 6-Phospho-D-glucono-1,5-lactone lactonohydrolase (EC 3.1.1.31), encoded by CACI_RS11170 or (CACI_RS19445 and CACI_RS12295).

Genes: CACI_RS24800, CACI_RS24810, CACI_RS03555, CACI_RS36135, CACI_RS23215, CACI_RS33275, CACI_RS08750, CACI_RS24815, CACI_RS03570, CACI_RS15430, CACI_RS11170, CACI_RS19445, CACI_RS12295, CACI_RS16845, CACI_RS32090, CACI_RS11185, CACI_RS23090, CACI_RS03945, CACI_RS08620, CACI_RS00850, CACI_RS13180, CACI_RS05655, CACI_RS00015, CACI_RS30700, CACI_RS11190, CACI_RS23905, CACI_RS31185, CACI_RS31180, CACI_RS33835, CACI_RS30520, CACI_RS11180, CACI_RS13185, CACI_RS42855